Sulfur metabolism in an organism or community that the file does not name
Subsystem of bin7.fa_assembly.RAST.mdl (vicru93/Community-scale-metabolic-modelling-in-AD), a genome-scale metabolic model of an organism or community that the file does not name. It holds 3 reactions and 4 genes.
The model file names no subsystems; reactions are grouped by the subsystem or pathway that their identifiers have in BiGG, VMH, KEGG or MetaCyc, so a group may be only a fragment of its pathway.

reaction | equation | compartment | EC | gene rule | PMID
rxn00360_c0: 3'-Phospho-5'-adenylyl sulfate 3'-phosphohydrolase | H2O + 3-phosphoadenylylsulfate -> Phosphate + APS | cytosol | 3.1.3.7 | bin7.fa_assembly.RAST.CDS.1647_mRNA and bin7.fa_assembly.RAST.CDS.1647 | -
rxn05256_c0: AMP,sulfite:thioredoxin-disulfide oxidoreductase(adenosine-5'-phosphosulfate-forming) | APS + trdrd -> AMP + H+ + Sulfite + trdox | cytosol | 1.8.4.10 | bin7.fa_assembly.RAST.CDS.576 and bin7.fa_assembly.RAST.CDS.576_mRNA | -
rxn05239_c0: adenosine 3',5'-bisphosphate,sulfite:oxidized-thioredoxin oxidoreductase (3'-phosphoadenosine-5'-phosphosulfate -forming) | 3-phosphoadenylylsulfate + trdrd -> Adenosine 3-5-bisphosphate + H+ + Sulfite + trdox | cytosol | 1.8.4.8 | bin7.fa_assembly.RAST.CDS.576 and bin7.fa_assembly.RAST.CDS.576_mRNA | -